Histidine metabolism in Simonsiella muelleri ATCC 29453
Subsystem of 641147.8 (emmamglass/ProbioticsAndWomensHealth), a genome-scale metabolic model of Simonsiella muelleri ATCC 29453. It holds 4 reactions and 4 genes.
The model file names no subsystems; reactions are grouped by the subsystem or pathway that their identifiers have in BiGG, VMH, KEGG or MetaCyc, so a group may be only a fragment of its pathway.
Identifiers like rsy:RSUY_05230 are KEGG genes, often of other species, which seem to stand in for this genome's matching genes.

reaction | equation | compartment | EC | gene rule | PMID
GLUTAMIDOTRANS-RXN | phosphoribulosylformimino-AICAR-phosphate + L-Glutamine -> D-erythro-imidazol-glycerol-phosphate + AICAR + L-Glutamate + H+ | cytosol | 2.4.2.-, 4.1.3.-, 4.3.2.10 | rsy:RSUY_05230 | -
Imidazole acetaldehyde:NAD+ oxidoreductase | Imidazole acetaldehyde + H2O + NAD <-> 4-Imidazoleacetate + NADH + 2 H+ | cytosol | 1.2.1.3 | smur:BWP33_08135 | -
Phosphoribosyl-Atp Pyrophosphatase | Phosphoribosyl-ATP + H2O -> Phosphoribosyl-AMP + PPi + 2 H+ | cytosol | 3.6.1.31 | vff:VITFI_CDS0187 or aff:H3L97_01580 | -
1-(5-phospho-D-ribosyl)-AMP 1,6-hydrolase | H2O + Phosphoribosyl-AMP <-> phosphoribosylformiminoaicar-phosphate | cytosol | 3.5.4.19 | vff:VITFI_CDS0187 | -

Genes: rsy:RSUY_05230, smur:BWP33_08135, vff:VITFI_CDS0187, aff:H3L97_01580